alpha-Linolenic acid metabolism in Pseudomonas aeruginosa
Subsystem of Pseudomonas_aeruginosa_T6313_SEED_model (liaochen1988/Source_code_for_Pseudomonas_Metabolomics_Paper), a genome-scale metabolic model of Pseudomonas aeruginosa. It holds 3 reactions and 5 genes.
The model file names no subsystems; reactions are grouped by the subsystem or pathway that their identifiers have in BiGG, VMH, KEGG or MetaCyc, so a group may be only a fragment of its pathway.

reaction | equation | compartment | EC | gene rule | PMID
rxn07680_c0: rxn07680 | NAD + 3-Hydroxy-OPC8-CoA <-> NADH + H+ + 3-Oxo-OPC8-CoA | cytosol_0 | 1.1.1.211, 1.1.1.35 | fig|287.6629.peg.2131 or fig|287.6629.peg.3954 or fig|287.6629.peg.2876 or fig|287.6629.peg.4067 or fig|287.6629.peg.6166 | -
rxn07688_c0: rxn07688 | NAD + 3-Hydroxy-OPC4-CoA <-> NADH + H+ + 3-Oxo-OPC4-CoA | cytosol_0 | 1.1.1.211, 1.1.1.35 | fig|287.6629.peg.2876 or fig|287.6629.peg.3954 or fig|287.6629.peg.2131 or fig|287.6629.peg.4067 or fig|287.6629.peg.6166 | -
rxn07684_c0: rxn07684 | NAD + 3-Hydroxy-OPC6-CoA <-> NADH + H+ + 3-Oxo-OPC6-CoA | cytosol_0 | 1.1.1.211, 1.1.1.35 | fig|287.6629.peg.3954 or fig|287.6629.peg.2131 or fig|287.6629.peg.2876 or fig|287.6629.peg.6166 or fig|287.6629.peg.4067 | -

Genes: fig|287.6629.peg.2131, fig|287.6629.peg.3954, fig|287.6629.peg.2876, fig|287.6629.peg.4067, fig|287.6629.peg.6166